octane oxidation in an organism or community that the file does not name
Subsystem of MGYG000315127.gff (ParkinsonLab/ChickenGIT_modeling), a genome-scale metabolic model of an organism or community that the file does not name. It holds 23 reactions and 1 gene.

1. 2,5-dioxopentanoate:NADP+ 5-oxidoreductase, EC 1.2.1.3, 1.1.1.70
   H2O + NADP + 2,5-Dioxopentanoate <=> 2 H+ + NADPH + 2-Oxoglutarate  (cytosol)
   Genes: MGYG000315127_13_36940_38364

2. Acetaldehyde:NAD+ oxidoreductase, EC 1.2.1.3, 1.1.1.70
   H2O + NAD + Acetaldehyde => 2 H+ + NADH + Acetate  (cytosol)
   Genes: MGYG000315127_13_36940_38364

3. 3-aminopropanal:NAD+ oxidoreductase, EC 1.2.1.19, 1.5.1.35
   2 H+ + NADH + beta-Alanine <=> H2O + NAD + 3-Aminopropanal  (cytosol)
   Genes: MGYG000315127_13_36940_38364

4. D-Glyceraldehyde:NAD+ oxidoreductase, EC 1.2.1.3, 1.1.1.70
   H2O + NAD + D-Glyceraldehyde => 2 H+ + NADH + Glycerate  (cytosol)
   Genes: MGYG000315127_13_36940_38364

5. 4-Aminobutyraldehyde:NAD+ oxidoreductase, EC 1.2.1.3, 1.1.1.70
   H2O + NADP + 4-Aminobutanal => 2 H+ + NADPH + GABA  (cytosol)
   Genes: MGYG000315127_13_36940_38364

6. 4-aminobutanal:NAD+ 1-oxidoreductase, EC 1.2.1.19, 1.5.1.35
   H2O + NAD + 4-Aminobutanal => 2 H+ + NADH + GABA  (cytosol)
   Genes: MGYG000315127_13_36940_38364

7. Indole-3-acetaldehyde:NAD+ oxidoreductase, EC 1.2.1.3, 1.1.1.70
   H2O + NAD + Indoleacetaldehyde <=> 2 H+ + NADH + Indoleacetate  (cytosol)
   Genes: MGYG000315127_13_36940_38364

8. 2-Propyn-1-al:NAD+ oxidoreductase, EC 1.2.1.3, 1.1.1.70
   H2O + NAD + 2-Propyn-1-al <=> 2 H+ + NADH + Propynoate  (cytosol)
   Genes: MGYG000315127_13_36940_38364

9. D-Glucuronolactone:NAD+ oxidoreductase, EC 1.2.1.3, 1.1.1.70
   2 H2O + NAD + Glucurone => 3 H+ + NADH + D-Glucarate  (cytosol)
   Genes: MGYG000315127_13_36940_38364

10. 4-Trimethylammoniobutanal:NAD+ 1-oxidoreductase, EC 1.2.1.3, 1.1.1.70
   H2O + NAD + 4-Trimethylammoniobutanal <=> 2 H+ + NADH + gamma-butyrobetaine  (cytosol)
   Genes: MGYG000315127_13_36940_38364

11. 3,4-Dihydroxyphenylacetaldehyde:NAD+ oxidoreductase, EC 1.2.1.3, 1.1.1.70
   H2O + NAD + Protocatechuatealdehyde <=> 2 H+ + NADH + Homoprotocatechuate  (cytosol)
   Genes: MGYG000315127_13_36940_38364

12. (S)-Methylmalonate semialdehyde:NAD+ oxidoreductase, EC 1.2.1.3, 1.1.1.70
   H2O + NAD + 3-Oxo-2-methylpropanoate <=> 2 H+ + NADH + Methylmalonate  (cytosol)
   Genes: MGYG000315127_13_36940_38364

13. Imidazole acetaldehyde:NAD+ oxidoreductase, EC 1.2.1.3, 1.1.1.70
   H2O + NAD + Imidazole acetaldehyde <=> 2 H+ + NADH + 4-Imidazoleacetate  (cytosol)
   Genes: MGYG000315127_13_36940_38364

14. 3alpha,7alpha-Dihydroxy-5beta-cholestan-26-al:NAD+ oxidoreductase, EC 1.2.1.3, 1.1.1.70
   H2O + NAD + 3alpha,7alpha-Dihydroxy-5beta-cholestan-26-al <=> 2 H+ + NADH + 3alpha,7alpha-Dihydroxy-5beta-cholestanate  (cytosol)
   Genes: MGYG000315127_13_36940_38364

15. 3,4-Dihydroxymandelaldehyde:NAD+ oxidoreductase, EC 1.2.1.3, 1.1.1.70
   H2O + NAD + 3,4-Dihydroxymandelaldehyde <=> 2 H+ + NADH + Dihydroxymandelic acid  (cytosol)
   Genes: MGYG000315127_13_36940_38364

16. 3-Methoxy-4-hydroxyphenylglycolaldehyde:NAD+ oxidoreductase, EC 1.2.1.3, 1.1.1.70
   H2O + NAD + 3-Methoxy-4-hydroxyphenylglycolaldehyde <=> 2 H+ + NADH + Vanillylmandelic acid  (cytosol)
   Genes: MGYG000315127_13_36940_38364

17. 5-Hydroxyindoleacetaldehyde:NAD+ oxidoreductase, EC 1.2.1.3, 1.1.1.70
   H2O + NAD + 5-Hydroxyindoleacetaldehyde <=> 2 H+ + NADH + 5-Hydroxyindoleacetate  (cytosol)
   Genes: MGYG000315127_13_36940_38364

18. N4-Acetylaminobutanal:NAD+ oxidoreductase, EC 1.2.1.3, 1.1.1.70
   H2O + NAD + N4-Acetylaminobutanal <=> 2 H+ + NADH + 4-Acetamidobutanoate  (cytosol)
   Genes: MGYG000315127_13_36940_38364

19. Chloroacetaldehyde:NAD+ oxidoreductase, EC 1.2.1.3, 1.1.1.70
   H2O + NAD + 2-Chloroethanal <=> 2 H+ + NADH + Chloroacetic acid  (cytosol)
   Genes: MGYG000315127_13_36940_38364

20. Aldehyde:NAD+ oxidoreductase, EC 1.2.1.3, 1.1.1.70
   H2O + NAD + Perillaldehyde <=> 2 H+ + NADH + Perillic acid  (cytosol)
   Genes: MGYG000315127_13_36940_38364

21. 1-octanal dehydrogenase (NAD+), EC 1.2.1.3, 1.1.1.70
   H2O + NAD + octanal <=> 2 H+ + NADH + octanoate  (cytosol)
   Genes: MGYG000315127_13_36940_38364

22. fatty aldehyde dehydrogenase, EC 1.2.1.3, 1.1.1.70
   H2O + NAD + 1-Octanal <=> 2 H+ + NADH + octanoate  (cytosol)
   Genes: MGYG000315127_13_36940_38364

23. 3-Butyn-1-al:NAD+ oxidoreductase, EC 1.2.1.3, 1.1.1.70
   H2O + NAD + 3-Butyn-1-al <=> 2 H+ + NADH + 3-Butynoate  (cytosol)
   Genes: MGYG000315127_13_36940_38364